One subsystem of KBase model GCF_000317305.3, a genome-scale metabolic model of Mycolicibacterium neoaurum VKM Ac-1815D: 3 reactions and 3 genes.
The model file names no subsystems; reactions are grouped by the subsystem or pathway that their identifiers have in BiGG, VMH, KEGG or MetaCyc, so a group may be only a fragment of its pathway.

1. salicylate,NADH:oxygen oxidoreductase (1-hydroxylating,decarboxylating), EC 1.14.13.1
   NADH + O2 + 2 H+ + 3-Methylsalicylate → H2O + NAD + CO2 + 3-Methylcatechol  (cytosol)
   Genes: D174_RS04025 and D174_RS03130 and D174_RS24095

2. salicylate,NADH:oxygen oxidoreductase (1-hydroxylating,decarboxylating), EC 1.14.13.1
   NADH + O2 + 2 H+ + m-Cresotic acid → H2O + NAD + CO2 + 4-Methylcatechol  (cytosol)
   Genes: D174_RS04025 and D174_RS03130 and D174_RS24095

3. salicylate,NADH:oxygen oxidoreductase (1-hydroxylating,decarboxylating), EC 1.14.13.1
   NADH + O2 + 2 H+ + 4-Hydroxymethylsalicylate → H2O + NAD + CO2 + 4-Hydroxymethylcatechol  (cytosol)
   Genes: D174_RS04025 and D174_RS03130 and D174_RS24095

Genes: D174_RS04025, D174_RS03130, D174_RS24095

Subsystem: Naphthalene degradation